Reactions with no subsystem in an organism or community that the file does not name
Subsystem of SRR9220019.asm1 (Gibbons-Lab/2021_microbiome_course_data), a genome-scale metabolic model of an organism or community that the file does not name. It holds 46 reactions and 48 genes.

- NADH + Phenylacetaldehyde <-> NAD+ + Phenylethyl alcohol in the cytosol. Aryl alcohol dehydrogenase, encoded by k141_17_16.
- Decanoyl-CoA (n-C10:0CoA) + NAD+ -> Trans-Dec-2-enoyl-CoA + H+ + NADH in the cytosol. Acyl-CoA dehydrogenase (decanoyl-CoA) (EC 1.3.99.3), encoded by k141_98_6.
- Dodecanoyl-CoA (n-C12:0CoA) + NAD+ -> Trans-Dodec-2-enoyl-CoA + H+ + NADH in the cytosol. Acyl-CoA dehydrogenase (dodecanoyl-CoA), encoded by k141_98_6.
- Citrate <-> Cis-Aconitate + H2O in the cytosol. Aconitase I, encoded by k141_84_141.
- Cis-Aconitate + H2O <-> Isocitrate in the cytosol. Aconitase II, encoded by k141_84_141.
- 3'-Phosphoadenylylselenate + Reduced thioredoxin -> 2 H+ + Adenosine 3',5'-bisphosphate + Selenite + Oxidized thioredoxin in the cytosol. Phosphoadenylyl selenate reductase  thioredoxin, encoded by k141_105_6 or k141_22_17 or k141_90_7.
- 5-amino-1-(5-phospho-D-ribosyl)imidazole + ATP + CO2 + H2O -> 5-Carboxyamino-1-(5-phospho-D-ribosyl)imidazole + ADP + 2 H+ + Phosphate in the cytosol. Phosphoribosylaminoimidazole carboxylase, encoded by k141_90_30.
- 5-Carboxyamino-1-(5-phospho-D-ribosyl)imidazole -> 5-amino-1-(5-phospho-D-ribosyl)imidazole-4-carboxylate in the cytosol. Phosphoribosylaminoimidazole carboxymutase, encoded by k141_90_31.
- Chorismate + Ammonia -> Anthranilate + H2O + Pyruvate in the cytosol. Anthranilate synthase (NH3), encoded by k141_23_173 and k141_27_99.
- 2 H+ + Pyruvate + Thiamine diphosphate -> 2-(alpha-Hydroxyethyl)thiamine diphosphate + CO2 in the cytosol. Pyruvate acetaldehydetransferase (decarboxylating), encoded by k141_22_29 and k141_75_109 and k141_84_104.
- 2-(alpha-Hydroxyethyl)thiamine diphosphate + 2-Oxobutanoate -> (S)-2-Aceto-2-hydroxybutanoate + H+ + Thiamine diphosphate in the cytosol. 2-aceto-2-hydroxybutanoate synthase, encoded by k141_22_29 and k141_75_109 and k141_84_104.
- 2-(alpha-Hydroxyethyl)thiamine diphosphate <-> Acetaldehyde + Thiamine diphosphate in the cytosol. PDC, no gene assigned.
- 0.000223 10-Formyltetrahydrofolate + 0.513689 L-Alanine + 0.000223 S-Adenosyl-L-methionine + 0.295792 L-Arginine + 0.241055 L-Asparagine + 0.241055 L-Aspartate + 54.1248 ATP + 0.005205 Calcium + 0.005205 Chloride + 0.000576 CoA + 0.0001 Co2+ + 0.133508 CTP + 0.000709 Copper + 0.09158 L-Cysteine + 0.026166 DATP + 0.027017 DCTP + 0.027017 DGTP + 0.026166 DTTP + 0.000223 FAD + 0.006715 Fe2+ + 0.007808 Iron (Fe3+) + 0.26316 L-Glutamine + 0.26316 L-Glutamate + 0.612638 Glycine + 0.215096 GTP + 48.6015 H2O + 0.094738 L-Histidine + 0.290529 L-Isoleucine + 0.195193 Potassium + 0.450531 L-Leucine + 0.343161 L-Lysine + 0.153686 L-Methionine + 0.008675 Magnesium + 0.000223 5,10-Methylenetetrahydrofolate + 0.000691 Manganese + 0.0001 Menaquinol 8 + 0.001831 NAD+ + 0.000447 NADP+ + 0.185265 L-Phenylalanine + 0.221055 L-Proline + 0.000223 Pyridoxal 5'-phosphate + 0.000223 Riboflavin C17H20N4O6 + 0.215792 L-Serine + 0.004338 Sulfate + 0.000223 5,6,7,8-Tetrahydrofolate + 0.000223 Thiamine diphosphate + 0.253687 L-Threonine + 0.056843 L-Tryptophan + 0.137896 L-Tyrosine + 0.1 Undecaprenyl-diphospho-N-acetylmuramoyl-(N-acetylglucosamine)-L-ala-D-glu-meso-2,6-diaminopimeloyl-D-ala-D-ala + 0.144104 UTP + 0.423162 L-Valine + 0.000341 Zinc -> 53.95 ADP + 53.95 H+ + 53.9457 Phosphate + 0.773903 Diphosphate in the cytosol. Biomass reaction, no gene assigned.
- 2-(alpha-Hydroxyethyl)thiamine diphosphate + Pyruvate -> (S)-2-Acetolactate + H+ + Thiamine diphosphate in the cytosol. Acetolactate synthase, encoded by k141_22_29 and k141_75_109 and k141_84_104.
- 2 H+ + NADH + Ammonia + Pyruvate -> L-Alanine + H2O + NAD+ in the cytosol. L-alanine dehydrogenase, encoded by k141_37_367.
- L-Asparagine + H2O -> L-Aspartate + H+ + Ammonia in the cytosol. L-asparaginase, encoded by k141_26_61.
- L-Aspartate + H2O + O2 -> Hydrogen peroxide + H+ + Ammonia + Oxaloacetate in the cytosol. L-aspartate oxidase (deaminating; oxaloacetate), encoded by k141_29_350.
- 2 Hydrogen peroxide -> 2 H2O + O2 in the periplasm. Catalase  periplasm, encoded by k141_37_238.
- ATP + CO2 + Ammonia -> ADP + Carbamoyl phosphate + H+ in the cytosol. Carbamate kinase, encoded by k141_90_29.
- ATP + Ammonia + UTP -> ADP + CTP + H+ + Phosphate in the cytosol. CTP synthase (NH3), encoded by k141_76_386.
- Cyanate + 2 H+ + Bicarbonate -> 2 CO2 + Ammonia in the cytosol. Cyanate aminohydrolase, encoded by k141_100_56.
- Dihydromonapterin + H+ + NADH -> NAD+ + Tetrahydromonapterin in the cytosol. Dihydromonapterin reductase, encoded by k141_29_16.
- 2 5 Diamino 6 hydroxy 4 5 phosphoribosylamino pyrimidine + H2O -> 5-Amino-6-(5'-phosphoribosylamino)uracil + Ammonia in the cytosol. Diaminohydroxyphosphoribosylaminopyrimidine deaminase, encoded by k141_113_82.
- N2-Formyl-N1-(5-phospho-D-ribosyl)glycinamide + 2 H+ + 5,6,7,8-Tetrahydrofolate -> N1-(5-Phospho-D-ribosyl)glycinamide + H2O + 5,10-Methenyltetrahydrofolate in the cytosol. FGFT, encoded by k141_29_272 or k141_37_120.
- Flavodoxin (oxidized) - obsolete + H+ + NADPH -> Flavodoxin (reduced) - obsolete + NADP+ in the cytosol. Flavodoxin reductase (NADPH) (EC 1.19.1.1), encoded by (k141_29_113 and k141_77_55) or (k141_76_260 and k141_77_55).
- H+ + Bicarbonate <-> Carbonic acid in the cytosol. Carboxylic acid dissociation, spontaneous (no gene).
- L-Histidinol + NAD+ -> 2 H+ + L-Histidinal + NADH in the cytosol. Histidinol dehydrogenase, encoded by k141_95_224.
- H2O + L-Histidinal + NAD+ -> H+ + L-Histidine + NADH in the cytosol. Histidinal dehydrogenase, encoded by k141_95_224.
- H2O + 4 Porphobilinogen -> 4 H+ + Hydroxymethylbilane + 4 Ammonia in the cytosol. Hydroxymethylbilane synthase, encoded by k141_53_50.
- H+ + L-Malate -> CO2 + L-Lactate in the cytosol. Malolactic enzyme, encoded by k141_17_15.
- 2-C-methyl-D-erythritol 2,4-cyclodiphosphate + 2 Reduced ferredoxin + H+ -> 2 Oxidized ferredoxin + 1-hydroxy-2-methyl-2-(E)-butenyl 4-diphosphate + H2O in the cytosol. 2C-methyl-D-erythritol 2,4 cyclodiphosphate dehydratase (FRDX), encoded by k141_29_291.
- Hydrogen peroxide + H+ + NADH -> 2 H2O + NAD+ in the cytosol. NADH peroxidase (EC 1.11.1.1), encoded by k141_76_460 or (k141_29_47 and k141_29_48).
- H+ + NADH + O2 -> Hydrogen peroxide + NAD+ in the cytosol. NADH oxidase (EC 1.6.3.1, 1.6.3.3), encoded by k141_29_48 or k141_76_460.
- H2O + Phosphonate -> Hydrogen + Phosphate in the periplasm. Phosphonate hydrogenase (periplasm), encoded by k141_113_113.
- Farnesyl diphosphate + 4 Isopentenyl diphosphate -> All-trans-Heptaprenyl diphosphate + 4 Diphosphate in the cytosol. Prenyl transferase, encoded by k141_112_81.
- L-Threonine -> 2-Oxobutanoate + H+ + Ammonia in the cytosol. L-threonine deaminase, encoded by k141_22_25.
- GTP + Thymidine -> DTMP + GDP + H+ in the cytosol. Thymidine kinase GTPThymidine, encoded by k141_27_73.
- C'-(3-Indolyl)-glycerol 3-phosphate -> Glyceraldehyde 3-phosphate + Indole in the cytosol. Tryptophan synthase, encoded by k141_27_95 and k141_27_96.
- Indole + L-Serine <-> H2O + L-Tryptophan in the cytosol. Tryptophan synthase, encoded by k141_27_95 and k141_27_96.
- 3'-Phosphoadenylylselenate + Glutaredoxin (reduced) -> Glutaredoxin (oxidized) + 2 H+ + Adenosine 3',5'-bisphosphate + Selenite in the cytosol. Phosphoadenylyl selenate reductase  glutaredoxin, encoded by k141_80_75.
- Glutaredoxin (oxidized) + 2 Reduced glutathione -> Glutaredoxin (reduced) + Oxidized glutathione in the cytosol. Glutaredoxin reductase (EC 1.8.4.2), encoded by k141_26_38 or k141_37_315 or k141_54_87 or k141_80_75.
- ATP + L-Glutamate + Ammonia -> ADP + L-Glutamine + Phosphate in the cytosol. Glutamine synthetase, encoded by k141_111_4.
- L-Glutamine + H2O -> L-Glutamate + H+ + Ammonia in the cytosol. Glutaminase, encoded by k141_44_23.
- ATP + L-Glutamate + TRNA (Glu) -> AMP + L-Glutamyl-tRNA(Glu) + Diphosphate in the cytosol. Glutamyl tRNA synthetase, encoded by k141_75_132.
- Glyoxylate + 2 H+ + NADH + Ammonia -> Glycine + H2O + NAD+ in the cytosol. Glycine oxidoreductase (NADH), encoded by k141_37_367.
- Glycine + H2O + O2 -> Glyoxylate + Hydrogen peroxide + H+ + Ammonia in the cytosol. Glycine oxidase, encoded by k141_74_17.

Genes: k141_17_16, k141_22_29, k141_75_109, k141_84_104, k141_98_6, k141_84_141, k141_105_6, k141_22_17, k141_90_7, k141_80_75, k141_90_30, k141_90_31, k141_37_367, k141_23_173, k141_27_99, k141_26_61, k141_29_350, k141_37_238, k141_90_29, k141_76_386, k141_100_56, k141_29_16, k141_113_82, k141_29_272, k141_37_120, k141_29_113, k141_77_55, k141_76_260, k141_111_4, k141_44_23, k141_75_132, k141_74_17, k141_26_38, k141_37_315, k141_54_87, k141_95_224, k141_53_50, k141_17_15, k141_29_291, k141_76_460, k141_29_47, k141_29_48, k141_113_113, k141_112_81, k141_22_25, k141_27_73, k141_27_95, k141_27_96